iCN718 strain model 470.1579: ASN transport
Organism: Acinetobacter baumannii strain 470.1579
3 reactions.

- L-Asparagine [extracellular space] + H+ [extracellular space] => L-Asparagine [cytosol] + H+ [cytosol]. L asparagine reversible transport via proton symport, no gene assigned.
- L-Asparagine [extracellular space] + ATP C10H12N5O13P3 [cytosol] + H2O [cytosol] => ADP C10H12N5O10P2 [cytosol] + L-Asparagine [cytosol] + H+ [cytosol] + Phosphate [cytosol]. L-asparagine transport via ABC system, no gene assigned.
- L-Asparagine [extracellular space] + Sodium [extracellular space] => L-Asparagine [cytosol] + Sodium [cytosol]. L-asparagine transport in via sodium symport, no gene assigned.